Cardiolipin Biosynthesis CL(18:0/22:5(7Z,10Z,13Z,16Z,19Z)/18:1(9Z)/22:5(7Z,10Z,13Z,16Z,19Z)) (SMP0028347, PW029224)

Organism: Homo sapiens
Category: Metabolic

Summary
Cardiolipin (CL) is an important component of the inner mitochondrial membrane where it constitutes about 20% of the total lipid composition. It is essential for the optimal function of numerous enzymes that are involved in mitochondrial energy metabolism. (Wikipedia) Cardiolipin biosynthesis occurs mainly in the mitochondria, but there also exists an alternative synthesis route for CDP-diacylglycerol that takes place in the endoplasmic reticulum. This second route may supplement this pathway. All membrane-localized enzymes are coloured dark green in the image. First, dihydroxyacetone phosphate (or glycerone phosphate) from glycolysis is used by the cytosolic enzyme glycerol-3-phosphate dehydrogenase [NAD(+)] to synthesize sn-glycerol 3-phosphate. Second, the mitochondrial outer membrane enzyme glycerol-3-phosphate acyltransferase esterifies an acyl-group to the sn-1 position of sn-glycerol 3-phosphate to form 1-acyl-sn-glycerol 3-phosphate (lysophosphatidic acid or LPA). Third, the enzyme 1-acyl-sn-glycerol-3-phosphate acyltransferase converts LPA into phosphatidic acid (PA or 1,2-diacyl-sn-glycerol 3-phosphate) by esterifying an acyl-group to the sn-2 position of the glycerol backbone. PA is then transferred to the inner mitochondrial membrane to continue cardiolipin synthesis. Fourth, magnesium-dependent phosphatidate cytidylyltransferase catalyzes the conversion of PA into CDP-diacylglycerol. Fifth, CDP-diacylglycerol--glycerol-3-phosphate 3-phosphatidyltransferase synthesizes phosphatidylglycerophosphate (PGP). Sixth, phosphatidylglycerophosphatase and protein-tyrosine phosphatase dephosphorylates PGP to form phosphatidylglycerol (PG). Last, cardiolipin synthase catalyzes the synthesis of cardiolipin by transferring a phosphatidyl group from a second CDP-diacylglycerol to PG. It requires a divalent metal cation cofactor.

Proteins
Phosphatidate cytidylyltransferase 2 (CDS2, O95674); Cardiolipin synthase (CRLS1, Q9UJA2); CDP-diacylglycerol--glycerol-3-phosphate 3-phosphatidyltransferase, mitochondrial (PGS1, Q32NB8); Glycerol-3-phosphate acyltransferase 1, mitochondrial (GPAM, Q9HCL2); Glycerol-3-phosphate dehydrogenase [NAD(+)], cytoplasmic (GPD1, P21695); Phosphatidylglycerophosphatase and protein-tyrosine phosphatase 1 (PTPMT1, Q8WUK0); 1-acyl-sn-glycerol-3-phosphate acyltransferase epsilon (AGPAT5, Q9NUQ2)

Metabolites
CDP-DG(18:0/22:5(7Z,10Z,13Z,16Z,19Z)); CDP-DG(18:1(9Z)/22:5(7Z,10Z,13Z,16Z,19Z)); CL(18:0/22:5(7Z,10Z,13Z,16Z,19Z)/18:1(9Z)/22:5(7Z,10Z,13Z,16Z,19Z)); Clupanodonoyl-CoA; Coenzyme A; Cytidine monophosphate; Cytidine triphosphate; Dihydroxyacetone phosphate; Glycerol 3-phosphate; Hydrogen Ion; LPA(18:0/0:0); NAD; NADH; PA(18:0/22:5(7Z,10Z,13Z,16Z,19Z)); PG(18:0/22:5(7Z,10Z,13Z,16Z,19Z)); PGP(18:0/22:5(7Z,10Z,13Z,16Z,19Z)); Phosphate; Pyrophosphate; Stearoyl-CoA; Water

Reactions and transport
1. NADH + Dihydroxyacetone phosphate + Hydrogen Ion => NAD + Glycerol 3-phosphate; catalyst: Glycerol-3-phosphate dehydrogenase [NAD(+)], cytoplasmic (GPD1)
2. Stearoyl-CoA + Glycerol 3-phosphate => Coenzyme A + LPA(18:0/0:0); catalyst: Glycerol-3-phosphate acyltransferase 1, mitochondrial (GPAM)
3. Clupanodonoyl-CoA + LPA(18:0/0:0) => Coenzyme A + PA(18:0/22:5(7Z,10Z,13Z,16Z,19Z)); catalyst: 1-acyl-sn-glycerol-3-phosphate acyltransferase epsilon (AGPAT5)
4. PA(18:0/22:5(7Z,10Z,13Z,16Z,19Z)) + Cytidine triphosphate => CDP-DG(18:0/22:5(7Z,10Z,13Z,16Z,19Z)) + Pyrophosphate; catalyst: Phosphatidate cytidylyltransferase 2 (CDS2); EC 2.7.7.41
5. CDP-DG(18:0/22:5(7Z,10Z,13Z,16Z,19Z)) + Glycerol 3-phosphate => Cytidine monophosphate + PGP(18:0/22:5(7Z,10Z,13Z,16Z,19Z)); catalyst: CDP-diacylglycerol--glycerol-3-phosphate 3-phosphatidyltransferase, mitochondrial (PGS1); EC 2.7.8.5
6. Water + PGP(18:0/22:5(7Z,10Z,13Z,16Z,19Z)) => PG(18:0/22:5(7Z,10Z,13Z,16Z,19Z)) + Phosphate; catalyst: Phosphatidylglycerophosphatase and protein-tyrosine phosphatase 1 (PTPMT1)
7. PG(18:0/22:5(7Z,10Z,13Z,16Z,19Z)) + CDP-DG(18:1(9Z)/22:5(7Z,10Z,13Z,16Z,19Z)) => Cytidine monophosphate + CL(18:0/22:5(7Z,10Z,13Z,16Z,19Z)/18:1(9Z)/22:5(7Z,10Z,13Z,16Z,19Z)); catalyst: Cardiolipin synthase (CRLS1)

Linked pathways
Glycolysis via Dihydroxyacetone phosphate

References
PMID 16678169, PMID 21173190, PMID 22409430, PMID 18238778, PMID 16460752, PMID 24549054, PMID 7772607, PMID 14702039, PMID 17974005